Phenylalanine metabolism in Ruminococcus champanellensis (strain DSM 18848 / JCM 17042 / 18P13)
Subsystem of Path2Models BMID000000142695, a genome-scale metabolic model of Ruminococcus champanellensis (strain DSM 18848 / JCM 17042 / 18P13). It holds 7 reactions and 5 genes.
The model assigns no subsystems; reactions are grouped by the KEGG pathway of their KEGG reaction, so a group may be only a fragment of its pathway. Arrows are two-way because the pipeline did not curate directions.

reaction | equation | compartment | EC | gene rule | PMID
MNXR4073_i: Phenylacetate:CoA ligase | diphosphate(3-) + AMP + phenylacetyl-CoA(4-) <-> CoA + ATP + phenylacetate | intracellular | 6.2.1.-, 6.2.1.30 | RUM_RS03060 or RUM_RS10270 | -
MNXR32168_i: L-Phenylalanine:2-oxoglutarate aminotransferase | 2-oxoglutarate + L-phenylalanine <-> keto-phenylpyruvate + L-glutamate | intracellular | 2.6.1.1, 2.6.1.24, 2.6.1.42, 2.6.1.5, 2.6.1.57, 2.6.1.58, 2.6.1.60, 2.6.1.7, 2.6.1.9 | RUM_RS09560 | -
MNXR7121_i: L-phenylalanine:NAD+ oxidoreductase (deaminating) | H2O + NAD(+) + L-phenylalanine <-> H(+) + NADH(2-) + NH4(+) + keto-phenylpyruvate | intracellular | 1.4.1.20, 1.4.1.9 | RUM_RS09560 | -
MNXR60328_i: (S)-3-hydroxyacyl-CoA:NAD+ oxidoreductase | H(+) + NADH(2-) + 3-oxoadipyl-CoA(5-) <-> 3-hydroxyadipyl-CoA + NAD(+) | intracellular | 1.1.1.157, 1.1.1.35 | RUM_RS10675 | -
MNXR353_i: acetaldehyde:NAD+ oxidoreductase (CoA-acetylating) | H(+) + NADH(2-) + acetyl-CoA(4-) <-> CoA + acetaldehyde + NAD(+) | intracellular | 1.2.1.10 | adhE | -
MNXR10200_i: L-Phenylalanine:oxygen oxidoreductase (deaminating) | H2O + dioxygen + L-phenylalanine <-> NH4(+) + keto-phenylpyruvate + hydrogen peroxide | intracellular | 1.4.3.2 | RUM_RS09560 | -
MNXR8072_i: L-phenylalanine:pyruvate aminotransferase | pyruvate + L-phenylalanine <-> keto-phenylpyruvate + L-alanine zwitterion | intracellular | 2.6.1.58 | RUM_RS09560 | -